Lactobacillus frumenti DSM 13145 (Tjmoutinho/Lactobacillus): Glycerolipid metabolism
Organism: Limosilactobacillus frumenti DSM 13145
4 reactions and 9 genes.
The model file names no subsystems; reactions are grouped by the subsystem or pathway that their identifiers have in BiGG, VMH, KEGG or MetaCyc, so a group may be only a fragment of its pathway.

1. ATP:glycerol 3-phosphotransferase (rxn00615_c), EC 2.7.1.30
   ATP + Glycerol <=> ADP + H+ + Glycerol-3-phosphate  (cytosol)
   Genes: 1423746_._3_._peg_._1006

2. Glycerol:NAD+ oxidoreductase (rxn00763_c), EC 1.1.1.-, 1.1.1.1, 1.1.1.21
   NAD + Glycerol <=> NADH + H+ + D-Glyceraldehyde  (cytosol)
   Genes: 1423746_._3_._peg_._1021 or 1423746_._3_._peg_._290 or 1423746_._3_._peg_._317 or 1423746_._3_._peg_._353 or 1423746_._3_._peg_._608 or 1423746_._3_._peg_._69

3. propane-1,3-diol:NAD+ 1-oxidoreductase (rxn02235_c), EC 1.1.1.202
   NAD + 1,3-Propanediol <=> NADH + H+ + 3-Hydroxypropanal  (cytosol)
   Genes: 1423746_._3_._peg_._607 or 1423746_._3_._peg_._607

4. ATP:glycerone phosphotransferase (rxn00744_c), EC 2.7.1.29
   ATP + Glycerone <=> ADP + H+ + Glycerone-phosphate  (cytosol)
   Genes: 1423746_._3_._peg_._1351